Biosynthesis of unsaturated fatty acids in Tetragenococcus halophilus (strain DSM 20338 / JCM 20259 / NCIMB 9735 / NBRC 12172)
Subsystem of Path2Models BMID000000141113, a genome-scale metabolic model of Tetragenococcus halophilus (strain DSM 20338 / JCM 20259 / NCIMB 9735 / NBRC 12172). It holds 7 reactions and 6 genes.
The model assigns no subsystems; reactions are grouped by the KEGG pathway of their KEGG reaction, so a group may be only a fragment of its pathway. Arrows are two-way because the pipeline did not curate directions.

1. R07765, EC 1.3.1.93
   H(+) + NADH(2-) + (2E)-Octadecenoyl-[acp] ⇌ Octadecanoyl-[acyl-carrier protein] + NAD(+)  (intracellular)
   Genes: TEH_13310

2. R07764, EC 4.2.1.134
   H2O + (2E)-Octadecenoyl-[acp] ⇌ 3-Hydroxyoctadecanoyl-[acp]  (intracellular)
   Genes: TEH_13320 or TEH_19280

3. R07763, EC 1.1.1.100
   H(+) + 3-Oxostearoyl-[acp] + NADPH ⇌ 3-Hydroxyoctadecanoyl-[acp] + NADP(+)  (intracellular)
   Genes: TEH_13640 or TEH_19310

4. R07759, EC 1.1.1.-, 1.1.1.211, 1.1.1.330
   H(+) + 3-oxooctadecanoyl-CoA(4-) + NADPH ⇌ 3-hydroxyoctadecanoyl-CoA(4-) + NADP(+)  (intracellular)
   Genes: TEH_13640 or TEH_19310

5. R07762, EC 2.3.1.179, 2.3.1.199, 2.3.1.41
   CO(2) + 3-Oxostearoyl-[acp] + holo-[acyl-carrier protein] ⇌ carboxyacetyl-[acyl-carrier protein] + palmitoyl-[acyl-carrier protein]  (intracellular)
   Genes: TEH_19300

6. Palmitoyl-CoA hydrolase, EC 3.1.2.2, 3.1.2.22
   H2O + palmitoyl-CoA ⇌ H(+) + palmitate + CoA  (intracellular)

7. Stearoyl-CoA hydrolase, EC 3.1.2.2, 3.1.2.20
   H2O + stearoyl-CoA(4-) ⇌ H(+) + CoA + stearate  (intracellular)